Cysteine and methionine metabolism in an organism or community that the file does not name
Subsystem of Pseudomonas_E_qingdaonensis_S29_bc29_testmultiplegenomes (TheMEMOLab/SalmonMicrobialGenomeAtlas_SMGA), a genome-scale metabolic model of an organism or community that the file does not name. It holds 21 reactions and 39 genes.
The model file names no subsystems; reactions are grouped by the subsystem or pathway that their identifiers have in BiGG, VMH, KEGG or MetaCyc, so a group may be only a fragment of its pathway.

reaction | equation | compartment | EC | gene rule | PMID
R_rxn00141: S Adenosyl L homocysteine hydrolase | H2O + S-Adenosyl-L-homocysteine ⇌ Adenosine + L-Homocysteine | cytosol | 3.3.1.1 | Pseudomonas_E_qingdaonensis_S29_bc29__testmultiplegenomes.RAST.CDS.4294 | -
R_rxn00693: 5 Methyltetrahydrofolate L homocysteine S methyltransferase | L-Homocysteine + 5-Methyltetrahydrofolate ⇌ L-Methionine + 5,6,7,8-Tetrahydrofolate | cytosol | 2.1.1.13 | Pseudomonas_E_qingdaonensis_S29_bc29__testmultiplegenomes.RAST.CDS.2180 or Pseudomonas_E_qingdaonensis_S29_bc29__testmultiplegenomes.RAST.CDS.2181 | -
R_rxn00126: ATP L methionine S adenosyltransferase | ATP + H2O + L-Methionine → H+ + Phosphate + Diphosphate + S-Adenosyl-L-methionine | cytosol | 2.5.1.6 | Pseudomonas_E_qingdaonensis_S29_bc29__testmultiplegenomes.RAST.CDS.4280 or Pseudomonas_E_qingdaonensis_S29_bc29__testmultiplegenomes.RAST.CDS.4279 | -
R_rxn00456: L methionine methanethiol lyase deaminating2 oxobutanoate forming | H2O + L-Methionine ⇌ Ammonium + 2-Oxobutanoate + Methanethiol | cytosol | 4.4.1.11 | Pseudomonas_E_qingdaonensis_S29_bc29__testmultiplegenomes.RAST.CDS.6015 | -
R_rxn03052: 5 Methyltetrahydropteroyltri L glutamate L homocysteine S methyltransferase | L-Homocysteine + 5mthglu ⇌ L-Methionine + thglu | cytosol | 2.1.1.14 | Pseudomonas_E_qingdaonensis_S29_bc29__testmultiplegenomes.RAST.CDS.998 or Pseudomonas_E_qingdaonensis_S29_bc29__testmultiplegenomes.RAST.CDS.3837 | -
R_rxn05108: R07396 | L-Glutamate + 2-keto-4-methylthiobutyrate ⇌ 2-Oxoglutarate + L-Methionine | cytosol | 2.6.1.5, 2.6.1.57 | Pseudomonas_E_qingdaonensis_S29_bc29__testmultiplegenomes.RAST.CDS.3602 | -
R_rxn00647: L Cysteine 2 oxoglutarate aminotransferase | 2-Oxoglutarate + L-Cysteine ⇌ L-Glutamate + Mercaptopyruvate | cytosol | 2.6.1.1, 2.6.1.3 | Pseudomonas_E_qingdaonensis_S29_bc29__testmultiplegenomes.RAST.CDS.1438 or Pseudomonas_E_qingdaonensis_S29_bc29__testmultiplegenomes.RAST.CDS.2063 or Pseudomonas_E_qingdaonensis_S29_bc29__testmultiplegenomes.RAST.CDS.4936 or Pseudomonas_E_qingdaonensis_S29_bc29__testmultiplegenomes.RAST.CDS.1348 or Pseudomonas_E_qingdaonensis_S29_bc29__testmultiplegenomes.RAST.CDS.4935 or Pseudomonas_E_qingdaonensis_S29_bc29__testmultiplegenomes.RAST.CDS.2273 or Pseudomonas_E_qingdaonensis_S29_bc29__testmultiplegenomes.RAST.CDS.2267 or Pseudomonas_E_qingdaonensis_S29_bc29__testmultiplegenomes.RAST.CDS.2938 or Pseudomonas_E_qingdaonensis_S29_bc29__testmultiplegenomes.RAST.CDS.1319 or Pseudomonas_E_qingdaonensis_S29_bc29__testmultiplegenomes.RAST.CDS.730 or Pseudomonas_E_qingdaonensis_S29_bc29__testmultiplegenomes.RAST.CDS.1439 or Pseudomonas_E_qingdaonensis_S29_bc29__testmultiplegenomes.RAST.CDS.4582 or Pseudomonas_E_qingdaonensis_S29_bc29__testmultiplegenomes.RAST.CDS.2139 or Pseudomonas_E_qingdaonensis_S29_bc29__testmultiplegenomes.RAST.CDS.1440 or Pseudomonas_E_qingdaonensis_S29_bc29__testmultiplegenomes.RAST.CDS.3031 | -
R_rxn06077: L methionine oxidized thioredoxin S oxidoreductase | H2O + L-Methionine + Oxidized thioredoxin ⇌ Reduced thioredoxin + L-Methionine Sulfoxide | cytosol | 1.8.4.13, 1.8.4.14 | Pseudomonas_E_qingdaonensis_S29_bc29__testmultiplegenomes.RAST.CDS.5359 or Pseudomonas_E_qingdaonensis_S29_bc29__testmultiplegenomes.RAST.CDS.383 | -
R_rxn06078: O acetyl L homoserine acetate lyase L homocysteine forming | O Acetyl L homoserine + Thiosulfate + Reduced thioredoxin → H+ + L-Homocysteine + Acetate + Sulfite + Oxidized thioredoxin | cytosol | - | Pseudomonas_E_qingdaonensis_S29_bc29__testmultiplegenomes.RAST.CDS.466 or Pseudomonas_E_qingdaonensis_S29_bc29__testmultiplegenomes.RAST.CDS.1504 or Pseudomonas_E_qingdaonensis_S29_bc29__testmultiplegenomes.RAST.CDS.2351 | -
R_rxn02246: O3 Acetyl L serine acetate lyase adding hydrogen sulfide | O-Acetyl-L-serine + Thiosulfate ⇌ H+ + Acetate + S-Sulfo-L-cysteine | cytosol | 2.5.1.47, 2.5.1.48 | Pseudomonas_E_qingdaonensis_S29_bc29__testmultiplegenomes.RAST.CDS.148 | -
R_rxn00423: acetyl CoA L serine O acetyltransferase | Acetyl-CoA + L-Serine → CoA + O-Acetyl-L-serine | cytosol | 2.3.1.30 | Pseudomonas_E_qingdaonensis_S29_bc29__testmultiplegenomes.RAST.CDS.4525 or Pseudomonas_E_qingdaonensis_S29_bc29__testmultiplegenomes.RAST.CDS.3624 | -
R_rxn00649: O3 acetyl L serine hydrogen sulfide 2 amino 2 carboxyethyltransferase | O-Acetyl-L-serine + Hydrogen sulfide → Acetate + L-Cysteine | cytosol | 2.5.1.47, 2.5.1.65 | Pseudomonas_E_qingdaonensis_S29_bc29__testmultiplegenomes.RAST.CDS.148 or Pseudomonas_E_qingdaonensis_S29_bc29__testmultiplegenomes.RAST.CDS.3047 | -
R_rxn00566: L Cysteine hydrogen sulfide lyase deaminating pyruvate forming | H2O + L-Cysteine → H+ + Ammonium + Pyruvate + Hydrogen sulfide | cytosol | 4.1.99.1, 4.4.1.1, 4.4.1.28 | Pseudomonas_E_qingdaonensis_S29_bc29__testmultiplegenomes.RAST.CDS.3839 | -
R_rxn00952: O acetyl L homoserine hydrogen sulfide S 3 amino 3 carboxypropyltransferase | Hydrogen sulfide + O Acetyl L homoserine → L-Homocysteine + Acetate | cytosol | 2.5.1.49, 4.2.99.10 | Pseudomonas_E_qingdaonensis_S29_bc29__testmultiplegenomes.RAST.CDS.2351 or Pseudomonas_E_qingdaonensis_S29_bc29__testmultiplegenomes.RAST.CDS.466 or Pseudomonas_E_qingdaonensis_S29_bc29__testmultiplegenomes.RAST.CDS.1504 | -
R_rxn01365: D cysteine sulfide lyase deaminating pyruvate forming | H2O + D-Cysteine ⇌ H+ + Ammonium + Pyruvate + Hydrogen sulfide | cytosol | 4.4.1.15 | Pseudomonas_E_qingdaonensis_S29_bc29__testmultiplegenomes.RAST.CDS.4526 | -
R_rxn05957: O4 succinyl L homoserine hydrogen sulfide S 3 amino 3 carboxypropyltransferase | Hydrogen sulfide + O-Succinyl-L-homoserine → L-Homocysteine + Succinate | cytosol | 2.5.1.-, 2.5.1.48 | Pseudomonas_E_qingdaonensis_S29_bc29__testmultiplegenomes.RAST.CDS.2351 or Pseudomonas_E_qingdaonensis_S29_bc29__testmultiplegenomes.RAST.CDS.466 | -
R_rxn15395: O Succinyl L homoserine succinate lyase adding cysteine | L-Cysteine + O-Succinyl-L-homoserine ⇌ H+ + Succinate + L-Cystathionine | cytosol | 2.5.1.48, 4.2.99.9 | Pseudomonas_E_qingdaonensis_S29_bc29__testmultiplegenomes.RAST.CDS.2351 or Pseudomonas_E_qingdaonensis_S29_bc29__testmultiplegenomes.RAST.CDS.466 | -
R_rxn01303: Acetyl CoA L homoserine O acetyltransferase | Acetyl-CoA + L-Homoserine → CoA + O Acetyl L homoserine | cytosol | 2.3.1.31 | Pseudomonas_E_qingdaonensis_S29_bc29__testmultiplegenomes.RAST.CDS.5251 | -
R_rxn01406: S adenosylmethioninamine putrescine 3 aminopropyltransferase | Putrescine + S-Adenosylmethioninamine → H+ + Spermidine + 5-Methylthioadenosine | cytosol | 2.5.1.16 | Pseudomonas_E_qingdaonensis_S29_bc29__testmultiplegenomes.RAST.CDS.373 | -
R_rxn03057: 5 Methylthio 5 deoxy D ribose 1 phosphate ketol isomerase | 5-Methylthio-5-deoxy-D-ribose 1-phosphate ⇌ 5-Methylthio-5-deoxy-D-ribulose 1-phosphate | cytosol | 5.3.1.23 | Pseudomonas_E_qingdaonensis_S29_bc29__testmultiplegenomes.RAST.CDS.282 | -
R_rxn05092: 1 2 dihydroxy 5 methylthiopent 1 en 3 one oxygen oxidoreductase formate forming | O2 + 1,2-Dihydroxy-5-(methylthio)pent-1-en-3-one → 2 H+ + Formate + 2-keto-4-methylthiobutyrate | cytosol | 1.13.11.54 | Pseudomonas_E_qingdaonensis_S29_bc29__testmultiplegenomes.RAST.CDS.333 | -

Genes: Pseudomonas_E_qingdaonensis_S29_bc29__testmultiplegenomes.RAST.CDS.4280, Pseudomonas_E_qingdaonensis_S29_bc29__testmultiplegenomes.RAST.CDS.4279, Pseudomonas_E_qingdaonensis_S29_bc29__testmultiplegenomes.RAST.CDS.4294, Pseudomonas_E_qingdaonensis_S29_bc29__testmultiplegenomes.RAST.CDS.4525, Pseudomonas_E_qingdaonensis_S29_bc29__testmultiplegenomes.RAST.CDS.3624, Pseudomonas_E_qingdaonensis_S29_bc29__testmultiplegenomes.RAST.CDS.6015, Pseudomonas_E_qingdaonensis_S29_bc29__testmultiplegenomes.RAST.CDS.3839, Pseudomonas_E_qingdaonensis_S29_bc29__testmultiplegenomes.RAST.CDS.1438, Pseudomonas_E_qingdaonensis_S29_bc29__testmultiplegenomes.RAST.CDS.2063, Pseudomonas_E_qingdaonensis_S29_bc29__testmultiplegenomes.RAST.CDS.4936, Pseudomonas_E_qingdaonensis_S29_bc29__testmultiplegenomes.RAST.CDS.1348, Pseudomonas_E_qingdaonensis_S29_bc29__testmultiplegenomes.RAST.CDS.4935, Pseudomonas_E_qingdaonensis_S29_bc29__testmultiplegenomes.RAST.CDS.2273, Pseudomonas_E_qingdaonensis_S29_bc29__testmultiplegenomes.RAST.CDS.2267, Pseudomonas_E_qingdaonensis_S29_bc29__testmultiplegenomes.RAST.CDS.2938, Pseudomonas_E_qingdaonensis_S29_bc29__testmultiplegenomes.RAST.CDS.1319, Pseudomonas_E_qingdaonensis_S29_bc29__testmultiplegenomes.RAST.CDS.730, Pseudomonas_E_qingdaonensis_S29_bc29__testmultiplegenomes.RAST.CDS.1439, Pseudomonas_E_qingdaonensis_S29_bc29__testmultiplegenomes.RAST.CDS.4582, Pseudomonas_E_qingdaonensis_S29_bc29__testmultiplegenomes.RAST.CDS.2139, Pseudomonas_E_qingdaonensis_S29_bc29__testmultiplegenomes.RAST.CDS.1440, Pseudomonas_E_qingdaonensis_S29_bc29__testmultiplegenomes.RAST.CDS.3031, Pseudomonas_E_qingdaonensis_S29_bc29__testmultiplegenomes.RAST.CDS.148, Pseudomonas_E_qingdaonensis_S29_bc29__testmultiplegenomes.RAST.CDS.3047, Pseudomonas_E_qingdaonensis_S29_bc29__testmultiplegenomes.RAST.CDS.2180, Pseudomonas_E_qingdaonensis_S29_bc29__testmultiplegenomes.RAST.CDS.2181, Pseudomonas_E_qingdaonensis_S29_bc29__testmultiplegenomes.RAST.CDS.2351, Pseudomonas_E_qingdaonensis_S29_bc29__testmultiplegenomes.RAST.CDS.466, Pseudomonas_E_qingdaonensis_S29_bc29__testmultiplegenomes.RAST.CDS.1504, Pseudomonas_E_qingdaonensis_S29_bc29__testmultiplegenomes.RAST.CDS.5251, Pseudomonas_E_qingdaonensis_S29_bc29__testmultiplegenomes.RAST.CDS.4526, Pseudomonas_E_qingdaonensis_S29_bc29__testmultiplegenomes.RAST.CDS.373, Pseudomonas_E_qingdaonensis_S29_bc29__testmultiplegenomes.RAST.CDS.998, Pseudomonas_E_qingdaonensis_S29_bc29__testmultiplegenomes.RAST.CDS.3837, Pseudomonas_E_qingdaonensis_S29_bc29__testmultiplegenomes.RAST.CDS.282, Pseudomonas_E_qingdaonensis_S29_bc29__testmultiplegenomes.RAST.CDS.333, Pseudomonas_E_qingdaonensis_S29_bc29__testmultiplegenomes.RAST.CDS.3602, Pseudomonas_E_qingdaonensis_S29_bc29__testmultiplegenomes.RAST.CDS.5359, Pseudomonas_E_qingdaonensis_S29_bc29__testmultiplegenomes.RAST.CDS.383